One subsystem of Model Exported from COBRA Toolbox (emilpaulitz/PCM), a genome-scale metabolic model of an organism or community that the file does not name: 3 reactions and 2 genes.

- NADH + H+, proton + Plastoquinone-9 -> NAD+ + Plastoquinol-9 in the chloroplast. Alternative NAD(P)H-ubiquinone oxidoreductase C1 (EC 1.6.5.9), encoded by TAV2_LOCUS20575 or lcl_OU466862.2_prot_CAH2073469.1_3314.
- O2, oxygen + 2 Plastoquinol-9 -> 2 H2O, water + 2 Plastoquinone-9 in the chloroplast. Alternative NAD(P)H-ubiquinone oxidoreductase C1 (EC 1.10.3.11), no gene assigned.
- NADPH + H+, proton + Plastoquinone-9 -> NADP+ + Plastoquinol-9 in the chloroplast. Alternative NAD(P)H-ubiquinone oxidoreductase C1 (EC 1.6.5.9), encoded by TAV2_LOCUS20575 or lcl_OU466862.2_prot_CAH2073469.1_3314.

Genes: TAV2_LOCUS20575, lcl_OU466862.2_prot_CAH2073469.1_3314

Subsystem: Redox cofactors